C4 photosynthetic carbon assimilation cycle, NADP-ME type in an organism or community that the file does not name
Subsystem of ec042 (PaulineGHG/aucomana), a genome-scale metabolic model of an organism or community that the file does not name. It holds 4 reactions and 6 genes.

reaction | equation | compartment | EC | gene rule | PMID
NADP-dependent malic enzyme | (S)-malate + NADP+ <-> H+ + NADPH + oxaloacetate | cytosol | - | EC042_2662 | -
NADP-dependent malic enzyme | (S)-malate + NADP+ -> pyruvate + CO2 + NADPH | cytosol | - | EC042_2662 | -
phosphoenolpyruvate carboxylase | phosphoenolpyruvate + hydrogencarbonate -> phosphate + oxaloacetate | cytosol | - | EC042_4331 | -
carbonic anhydrase | hydrogencarbonate + H+ <-> CO2 + H2O | cytosol | - | (EC042_0125) or (EC042_0037) or (EC042_1263) or (EC042_0376) | -

Genes: EC042_2662, EC042_4331, EC042_0125, EC042_0037, EC042_1263, EC042_0376